Propanoate metabolism in an organism or community that the file does not name
Subsystem of CONCOCT_3 (gzampieri/syntrophy), a genome-scale metabolic model of an organism or community that the file does not name. It holds 3 reactions and 3 genes.
The model file names no subsystems; reactions are grouped by the subsystem or pathway that their identifiers have in BiGG, VMH, KEGG or MetaCyc, so a group may be only a fragment of its pathway.

1. propanoyl-CoA:phosphate propanoyltransferase (rxn00670_c0), EC 2.3.1.222
   Phosphate + Propionyl-CoA <=> CoA + Propionyl phosphate  (cytosol)
   Genes: CONCOCT_3__15588_21

2. Propane-1,3-diol:NAD+ 1-oxidoreductase (rxn01710_c0), EC 1.1.1.1
   H+ + NADH + Propanal <=> NAD + Optal  (cytosol)
   Genes: CONCOCT_3__11064_11

3. (2S,3R)-3-Hydroxybutane-1,2,3-tricarboxylate hydro-lyase (rxn03061_c0), EC 4.2.1.99
   Methylisocitrate <=> H2O + cis-2-Methylaconitate  (cytosol)
   Genes: CONCOCT_3__10244_22

Genes: CONCOCT_3__15588_21, CONCOCT_3__11064_11, CONCOCT_3__10244_22